# Cardiolipin Biosynthesis CL(i-13:0/14:0/i-16:0/i-16:0) (SMP0231559, PW233302)

Organism: Homo sapiens
Category: Metabolite Pathway / Metabolic

## Description
Cardiolipin (CL) is an important component of the inner mitochondrial membrane where it constitutes about 20% of the total lipid composition. It is essential for the optimal function of numerous enzymes that are involved in mitochondrial energy metabolism (Wikipedia). Cardiolipin biosynthesis occurs mainly in the mitochondria, but there also exists an alternative synthesis route for CDP-diacylglycerol that takes place in the endoplasmic reticulum. This second route may supplement this pathway. All membrane-localized enzymes are coloured dark green in the image. First, dihydroxyacetone phosphate (or glycerone phosphate) from glycolysis is used by the cytosolic enzyme glycerol-3-phosphate dehydrogenase [NAD(+)] to synthesize sn-glycerol 3-phosphate. Second, the mitochondrial outer membrane enzyme glycerol-3-phosphate acyltransferase esterifies an acyl-group to the sn-1 position of sn-glycerol 3-phosphate to form 1-acyl-sn-glycerol 3-phosphate (lysophosphatidic acid or LPA). Third, the enzyme 1-acyl-sn-glycerol-3-phosphate acyltransferase converts LPA into phosphatidic acid (PA or 1,2-diacyl-sn-glycerol 3-phosphate) by esterifying an acyl-group to the sn-2 position of the glycerol backbone. PA is then transferred to the inner mitochondrial membrane to continue cardiolipin synthesis. Fourth, magnesium-dependent phosphatidate cytidylyltransferase catalyzes the conversion of PA into CDP-diacylglycerol. Fifth, CDP-diacylglycerol--glycerol-3-phosphate 3-phosphatidyltransferase synthesizes phosphatidylglycerophosphate (PGP). Sixth, phosphatidylglycerophosphatase and protein-tyrosine phosphatase dephosphorylates PGP to form phosphatidylglycerol (PG). Last, cardiolipin synthase catalyzes the synthesis of cardiolipin by transferring a phosphatidyl group from a second CDP-diacylglycerol to PG. It requires a divalent metal cation cofactor.

## Proteins
Glycerol-3-phosphate dehydrogenase [NAD(+)], cytoplasmic (GPD1, P21695); 1-Acyl-sn-glycerol-3-phosphate acyltransferase epsilon (AGPAT5, Q9NUQ2); Phosphatidate cytidylyltransferase 2 (CDS2, O95674); CDP-diacylglycerol--glycerol-3-phosphate 3-phosphatidyltransferase, mitochondrial (PGS1, Q32NB8); Phosphatidylglycerophosphatase and protein-tyrosine phosphatase 1 (PTPMT1, Q8WUK0); Cardiolipin synthase (CRLS1, Q9UJA2); Glycerol-3-phosphate acyltransferase

## Genes in the diagram
GPAM

## Metabolites
CDP-DG(i-16:0/i-16:0); Coenzyme A; Cytidine monophosphate; Cytidine triphosphate; Dihydroxyacetone phosphate; Glycerol 3-phosphate; Hydrogen Ion; Isotridecanoyl-CoA; LysoPA(i-13:0/0:0); NAD; NADH; PG(16:0/16:0); Phosphate; Pyrophosphate; Tetradecanoyl-CoA ; Water

## Reactions among these elements
1. Dihydroxyacetone phosphate + NADH => Glycerol 3-phosphate + NAD; catalyst: Glycerol-3-phosphate dehydrogenase [NAD(+)], cytoplasmic (GPD1)
2. Isotridecanoyl-CoA + Glycerol 3-phosphate => Coenzyme A + LysoPA(i-13:0/0:0); catalyst: Glycerol-3-phosphate acyltransferase (GPAM)

## References
PMID 16678169, PMID 21173190, PMID 22409430, PMID 16460752, PMID 24549054, PMID 7772607, PMID 14702039, PMID 17974005